Glycosphingolipid metabolism in Homo sapiens
Subsystem of Treg_SpecificModel_matlab (HelikarLab/COMO), a genome-scale metabolic model of Homo sapiens. It holds 51 reactions and 33 genes.

- Globoside + H2O → N-Acetyl-D-Galactosamine + Trihexosyl Ceramide in the lysosome. Beta-N-Acetylhexosaminidase (EC 3.2.1.52), encoded by HEXB or HEXD or HEXA.
- N-Acetyl-D-galactosaminyl-N-Acetyl-D-galactosaminyl-1,3-D-galactosyl-1,4-D-galactosyl-1,4-D-glucosylceramide + H2O → N-Acetyl-D-Galactosamine + Globoside in the cytoplasm. Alpha-N-Acetylgalactosaminidase (EC 3.2.1.49), encoded by NAGA.
- Globoside + H2O → N-Acetyl-D-Galactosamine + Trihexosyl Ceramide in the cytoplasm. Beta-N-Acetylhexosaminidase (EC 3.2.1.52), encoded by HEXB or HEXD or HEXA.
- Globoside + Uridine-5'-Diphosphate-D-Galactose → Galactosylgloboside + H+ + Uridine Diphosphate in the cytoplasm. HMR 0809 (EC 2.4.1.-), no gene assigned.
- Cytidine-5'-Monophosphate-N-Acetyl-Beta-Neuraminate + Galactosylgloboside → Monosialylgalactosylgloboside + Cytidine 5'-Monophosphate in the cytoplasm. Beta-Galactoside Alpha-2, 3-Sialyltransferase (EC 2.4.99.4), encoded by ST3GAL1 or ST3GAL4 or ST3GAL2.
- Monosialylgalactosylgloboside + Uridine-5'-Diphosphate-N-Acetyl-D-Galactosamine → V3(Neuac)2-Gb5Cer ((Gal)3 (GalNAc)1 (Glc)1 (Neu5Ac)2 (Cer)1) + Uridine Diphosphate in the cytoplasm. Alpha-N-Acetylneuraminate Alpha-2, 8-Sialyltransferase (EC 2.4.99.8), encoded by ST8SIA1.
- Sphingosine + Uridine-5'-Diphosphate-D-Galactose ⇌ Psychosine + H+ + Uridine Diphosphate in the cytoplasm. UDP-Alpha-D-Galactose:Sphingosine 1-Beta-Galactosyltransferase (EC 2.4.1.23), no gene assigned.
- Cytidine-5'-Monophosphate-N-Acetyl-Beta-Neuraminate + Gibberellin A1 → Cytidine 5'-Monophosphate + Gm1B + H+ in the cytoplasm. Beta-Galactoside Alpha-2, 3-Sialyltransferase (EC 2.4.99.4), encoded by ST3GAL1 or ST3GAL4 or ST3GAL2.
- Cytidine-5'-Monophosphate-N-Acetyl-Beta-Neuraminate + Gm1B → Cytidine 5'-Monophosphate + Gd1C + H+ in the cytoplasm. HMR 0822 (EC 2.4.99.-), encoded by ST8SIA5.
- Cytidine-5'-Monophosphate-N-Acetyl-Beta-Neuraminate + Gm1B → Cytidine 5'-Monophosphate + N-Acetylneuraminosyl-D-Galactosyl-N-Acetyl-D-Galactosaminyl-(N-Acetylneuraminosyl)-D-Galactosyl-D-Glucosylceramide Dianion + H+ in the cytoplasm. HMR 0823 (EC 2.4.99.-, 2.4.99.7), encoded by ST6GALNAC5 or ST6GALNAC4 or ST6GALNAC6 or ST6GALNAC3.
- Cytidine-5'-Monophosphate-N-Acetyl-Beta-Neuraminate + N-Acetylneuraminosyl-D-Galactosyl-N-Acetyl-D-Galactosaminyl-(N-Acetylneuraminosyl)-D-Galactosyl-D-Glucosylceramide Dianion → Cytidine 5'-Monophosphate + Gt1A + H+ in the cytoplasm. HMR 0839 (EC 2.4.99.-), encoded by ST8SIA5.
- Cytidine-5'-Monophosphate-N-Acetyl-Beta-Neuraminate + Gt1A → Cytidine 5'-Monophosphate + Gq1B + H+ in the cytoplasm. Alpha-N-Acetylneuraminate Alpha-2, 8-Sialyltransferase (EC 2.4.99.8), encoded by ST8SIA1.
- Cytidine-5'-Monophosphate-N-Acetyl-Beta-Neuraminate + N-Acetylneuraminosyl-D-Galactosyl-N-Acetyl-D-Galactosaminyl-(N-Acetylneuraminosyl)-D-Galactosyl-D-Glucosylceramide Dianion → Cytidine 5'-Monophosphate + Gt1B + H+ in the cytoplasm. Alpha-N-Acetylneuraminate Alpha-2, 8-Sialyltransferase (EC 2.4.99.8), encoded by ST8SIA1.
- Cytidine-5'-Monophosphate-N-Acetyl-Beta-Neuraminate + Gt1B → Cytidine 5'-Monophosphate + Gq1B + H+ in the cytoplasm. HMR 0846 (EC 2.4.99.-), encoded by ST8SIA5.
- Gibberellin A1 + H2O → Gibberellin A2 + D-Galactose in the cytoplasm. Beta-Galactosidase (EC 3.2.1.23), encoded by LCT or GLB1L or GLB1.
- Gibberellin A2 + H2O → N-Acetyl-D-Galactosamine + Galactosyl Glucosyl Ceramide in the cytoplasm. Beta-N-Acetylhexosaminidase (EC 3.2.1.52), encoded by HEXB or HEXD or HEXA.
- Galactosyl Glucosyl Ceramide + Uridine-5'-Diphosphate-N-Acetyl-D-Galactosamine → Gibberellin A2 + H+ + Uridine Diphosphate in the cytoplasm. (N-Acetylneuraminyl)-Galactosylglucosylceramide N-Acetylgalactosaminyltransferase (EC 2.4.1.92), encoded by B4GALNT1.
- Cytidine-5'-Monophosphate-N-Acetyl-Beta-Neuraminate + Gibberellin A2 → Cytidine 5'-Monophosphate + N-Acetyl-Beta-D-Galactosaminyl-(1->4)-[Alpha-N-Acetylneuraminosyl-(2->3)]-Beta-D-Galactosyl-Beta-D-Glucosyl-(1<->1)-Ceramide Anion + H+ in the cytoplasm. Lactosylceramide Alpha-2, 3-Sialyltransferase (EC 2.4.99.9), encoded by ST6GALNAC2 or ST3GAL5.
- N-Acetyl-Beta-D-Galactosaminyl-(1->4)-[Alpha-N-Acetylneuraminosyl-(2->3)]-Beta-D-Galactosyl-Beta-D-Glucosyl-(1<->1)-Ceramide Anion + H2O → N-Acetyl-D-Galactosamine + Alpha-N-Acetylneuraminosyl-(2->3)-Beta-D-Galactosyl-(1->4)-Beta-D-Glucosylceramide in the cytoplasm. Beta-N-Acetylhexosaminidase (EC 3.2.1.52), encoded by HEXB or HEXD or HEXA.
- Alpha-N-Acetylneuraminosyl-(2->3)-Beta-D-Galactosyl-(1->4)-Beta-D-Glucosylceramide + Uridine-5'-Diphosphate-N-Acetyl-D-Galactosamine → N-Acetyl-Beta-D-Galactosaminyl-(1->4)-[Alpha-N-Acetylneuraminosyl-(2->3)]-Beta-D-Galactosyl-Beta-D-Glucosyl-(1<->1)-Ceramide Anion + H+ + Uridine Diphosphate in the cytoplasm. (N-Acetylneuraminyl)-Galactosylglucosylceramide N-Acetylgalactosaminyltransferase (EC 2.4.1.92), encoded by B4GALNT1.
- Cytidine-5'-Monophosphate-N-Acetyl-Beta-Neuraminate + N-Acetyl-Beta-D-Galactosaminyl-(1->4)-[Alpha-N-Acetylneuraminosyl-(2->3)]-Beta-D-Galactosyl-Beta-D-Glucosyl-(1<->1)-Ceramide Anion → Cytidine 5'-Monophosphate + GalNac-Beta1->4(Neuac-Alpha2->8Neuac2->3)Gal-Beta1->4Glc-Beta1->1'Cer + H+ in the cytoplasm. Alpha-N-Acetylneuraminate Alpha-2, 8-Sialyltransferase (EC 2.4.99.8), encoded by ST8SIA1.
- Cytidine-5'-Monophosphate-N-Acetyl-Beta-Neuraminate + Alpha-N-Acetylneuraminosyl-(2->3)-Beta-D-Galactosyl-(1->4)-Beta-D-Glucosylceramide → Cytidine 5'-Monophosphate + Gd3 + H+ in the cytoplasm. Alpha-N-Acetylneuraminate Alpha-2, 8-Sialyltransferase (EC 2.4.99.8), encoded by ST8SIA1.
- Gd3 + Uridine-5'-Diphosphate-N-Acetyl-D-Galactosamine → GalNac-Beta1->4(Neuac-Alpha2->8Neuac2->3)Gal-Beta1->4Glc-Beta1->1'Cer + H+ + Uridine Diphosphate in the cytoplasm. (N-Acetylneuraminyl)-Galactosylglucosylceramide N-Acetylgalactosaminyltransferase (EC 2.4.1.92), encoded by B4GALNT1.
- Cytidine-5'-Monophosphate-N-Acetyl-Beta-Neuraminate + Gd3 → Cytidine 5'-Monophosphate + Gt3 + H+ in the cytoplasm. Alpha-N-Acetylneuraminate Alpha-2, 8-Sialyltransferase (EC 2.4.99.8, 2.4.99.-), encoded by ST8SIA5 or ST8SIA1.
- Cytidine-5'-Monophosphate-N-Acetyl-Beta-Neuraminate + Galactosyl Glucosyl Ceramide → Cytidine 5'-Monophosphate + Alpha-N-Acetylneuraminosyl-(2->3)-Beta-D-Galactosyl-(1->4)-Beta-D-Glucosylceramide + H+ in the cytoplasm. Lactosylceramide Alpha-2, 3-Sialyltransferase (EC 2.4.99.9), encoded by ST3GAL5.
- Galactosyl Glucosyl Ceramide + Uridine-5'-Diphosphate-N-Acetyl-Alpha-D-Glucosamine → Lactotriaosylceramide + H+ + Uridine Diphosphate in the cytoplasm. Lactosylceramide 1, 3-N-Acetyl-Beta-D-Glucosaminyltransferase (EC 2.4.1.206), encoded by B3GNT5.
- Lactotriaosylceramide + Uridine-5'-Diphosphate-D-Galactose → Paragloboside + H+ + Uridine Diphosphate in the cytoplasm. HMR 0875 (EC 2.4.1.-), encoded by B4GALT1 or B4GALT2 or B4GALT4 or B4GALT3.
- Cytidine-5'-Monophosphate-N-Acetyl-Beta-Neuraminate + Gibberellin A1 → Cytidine 5'-Monophosphate + Ganglioside Gm1 + H+ in the cytoplasm. Lactosylceramide Alpha-2, 3-Sialyltransferase (EC 2.4.99.9), encoded by ST3GAL5.
- Ganglioside Gm1 + H2O → D-Galactose + N-Acetyl-Beta-D-Galactosaminyl-(1->4)-[Alpha-N-Acetylneuraminosyl-(2->3)]-Beta-D-Galactosyl-Beta-D-Glucosyl-(1<->1)-Ceramide Anion in the cytoplasm. Beta-Galactosidase (EC 3.2.1.23), encoded by LCT or GLB1L or GLB1.
- Cytidine-5'-Monophosphate-N-Acetyl-Beta-Neuraminate + Ganglioside Gm1 → Cytidine 5'-Monophosphate + N-Acetylneuraminosyl-D-Galactosyl-N-Acetyl-D-Galactosaminyl-(N-Acetylneuraminosyl)-D-Galactosyl-D-Glucosylceramide Dianion + H+ in the cytoplasm. Beta-Galactoside Alpha-2, 3-Sialyltransferase (EC 2.4.99.4), encoded by ST3GAL1 or ST3GAL4 or ST3GAL2.
- Cytidine-5'-Monophosphate-N-Acetyl-Beta-Neuraminate + Ganglioside Gm1 → Cytidine 5'-Monophosphate + Gd1B + H+ in the cytoplasm. Alpha-N-Acetylneuraminate Alpha-2, 8-Sialyltransferase (EC 2.4.99.8), encoded by ST8SIA1.
- Cytidine-5'-Monophosphate-N-Acetyl-Beta-Neuraminate + Gd1B → Cytidine 5'-Monophosphate + Gt1B + H+ in the cytoplasm. Beta-Galactoside Alpha-2, 3-Sialyltransferase (EC 2.4.99.4), encoded by ST3GAL1 or ST3GAL4 or ST3GAL2.
- Gm2A:Gm2-Ganglioside + H2O → Gm2A + N-Acetyl-D-Galactosamine + Alpha-N-Acetylneuraminosyl-(2->3)-Beta-D-Galactosyl-(1->4)-Beta-D-Glucosylceramide in the lysosome. Beta-N-Acetylhexosaminidase (EC 3.2.1.52), encoded by HEXB or HEXD or HEXA.
- Alpha-N-Acetylneuraminyl-2,3-Beta-D-Galactosyl-1,4-N-Acetyl-Beta-D-Glucosaminyl-1,3-Beta-D-Galactosyl-1,4-D-Glucosylceramide + Cytidine-5'-Monophosphate-N-Acetyl-Beta-Neuraminate → 3',8'-LD1 + Cytidine 5'-Monophosphate + H+ in the cytoplasm. Alpha-N-Acetylneuraminate Alpha-2, 8-Sialyltransferase (EC 2.4.99.8), encoded by ST8SIA1.
- N-Acetyl-D-Glucosaminyl-1,3-Beta-D-Galactosyl-1,4-N-Acetyl-Beta-D-Glucosaminyl-1,3-Beta-D-Galactosyl-1,4-Beta-D-Glucosylceramide + Uridine-5'-Diphosphate-D-Galactose → Nlc6Cer + H+ + Uridine Diphosphate in the cytoplasm. HMR 0890 (EC 2.4.1.-), encoded by B4GALT1 or B4GALT2 or B4GALT4 or B4GALT3.
- Nlc6Cer + Guanosine-5'-Diphosphate-L-Fucose → Iii3Fuc-Nlc6Cer + GDP + H+ in the cytoplasm. 4-Galactosyl-N-Acetylglucosaminide 3-Alpha-L-Fucosyltransferase (EC 2.4.1.152, 2.4.1.65, 2.4.1.-), encoded by FUT5 or FUT6 or FUT3 or FUT9 or FUT4.
- (Gal)3 (Glc)1 (GlcNac)1 (LFuc)2 (Cer)1 + GDP + H+ ⇌ Gal-Alpha1->3(Fuc-Alpha1->2)Gal-Beta1->3GlcNac-Beta1->3LacCer + Guanosine-5'-Diphosphate-L-Fucose in the cytoplasm. 3-Galactosyl-N-Acetylglucosaminide 4-Alpha-L-Fucosyltransferase (EC 2.4.1.65), encoded by FUT5 or FUT6 or FUT3.
- D-Glucosylceramide + Guanosine-5'-Diphosphate-L-Fucose → Fuc-alpha1->2Gal-beta1->3GlcNAc-beta1->3Gal-beta1->4Glc-beta1-1'Cer + GDP + H+ in the cytoplasm. Galactoside 2-Alpha-L-Fucosyltransferase (EC 2.4.1.69), encoded by FUT1 or FUT2.
- Fuc-alpha1->2Gal-beta1->3GlcNAc-beta1->3Gal-beta1->4Glc-beta1-1'Cer + Uridine-5'-Diphosphate-N-Acetyl-D-Galactosamine → Type Ia Glycolipid + H+ + Uridine Diphosphate in the cytoplasm. HMR 0867 (EC 2.4.1.40), encoded by ABO.
- Type Ia Glycolipid + Guanosine-5'-Diphosphate-L-Fucose → (Gal)2 (GalNac)1 (Glc)1 (GlcNac)1 (LFuc)2 (Cer)1 + GDP + H+ in the cytoplasm. 3-Galactosyl-N-Acetylglucosaminide 4-Alpha-L-Fucosyltransferase (EC 2.4.1.65), encoded by FUT5 or FUT6 or FUT3.
- Fuc-alpha1->2Gal-beta1->3GlcNAc-beta1->3Gal-beta1->4Glc-beta1-1'Cer + Uridine-5'-Diphosphate-D-Galactose → Gal-Alpha1->3(Fuc-Alpha1->2)Gal-Beta1->3GlcNac-Beta1->3LacCer + H+ + Uridine Diphosphate in the cytoplasm. Fucosylgalactoside 3-Alpha-Galactosyltransferase (EC 2.4.1.37), encoded by ABO.
- Alpha-N-Acetylneuraminyl-2,3-Beta-D-Galactosyl-1,4-N-Acetyl-Beta-D-Glucosaminyl-1,3-Beta-D-Galactosyl-1,4-D-Glucosylceramide + Guanosine-5'-Diphosphate-L-Fucose → Iv3-A-Neuac,Iii3-A-Fuc-Nlc4Cer + GDP + H+ in the cytoplasm. 4-Galactosyl-N-Acetylglucosaminide 3-Alpha-L-Fucosyltransferase (EC 2.4.1.152, 2.4.1.-), encoded by FUT9 or FUT7 or FUT4.
- Lactoisooctaosylceramide ((Gal)4 (Glc)1 (GlcNAc)3 (Cer)1) + Guanosine-5'-Diphosphate-L-Fucose → Monofucosyllactoisooctaosylceramide + GDP in the cytoplasm. Galactoside 2-Alpha-L-Fucosyltransferase (EC 2.4.1.69), encoded by FUT1 or FUT2.
- Monofucosyllactoisooctaosylceramide + Guanosine-5'-Diphosphate-L-Fucose → (Gal)4 (Glc)1 (GlcNAc)3 (LFuc)2 (Cer)1 + GDP in the cytoplasm. Galactoside 2-Alpha-L-Fucosyltransferase (EC 2.4.1.69), encoded by FUT1 or FUT2.
- (Gal)3 (Glc)1 (Glcnac)3 (Cer)1 + Uridine-5'-Diphosphate-D-Galactose → Lactoisooctaosylceramide ((Gal)4 (Glc)1 (GlcNAc)3 (Cer)1) + Uridine Diphosphate in the cytoplasm. HMR 0907 (EC 2.4.1.-), no gene assigned.
- Dihydroceramide + H+ + NADPH + Oxygen → N-Acylsphingosine + 2 H2O + NADP+ in the cytoplasm. Re2675C2 (EC 2.7.1.91), no gene assigned. taken from adipocyte model
- N-Acylsphingosine + Uridine-5'-Diphosphate-D-Galactose → D-Galactosyl-N-Acylsphingosine + H+ + Uridine Diphosphate in the cytoplasm. RE2677 (EC 2.4.1.47), no gene assigned.
- D-Galactosyl-N-Acylsphingosine + Uridine-5'-Diphosphate-D-Galactose → Digalactosylceramide + H+ + Uridine Diphosphate in the cytoplasm. RE2666, no gene assigned.
- N-Acylsphingosine + Uridine-5'-Diphosphate-D-Galactose → D-Galactosyl-N-Acylsphingosine + H+ + Uridine Diphosphate in the extracellular. RE2677 (EC 2.4.1.47), no gene assigned. IT - fixed proton
- N-Acylsphingosine + Uridine-5'-Diphosphate-D-Galactose → D-Galactosyl-N-Acylsphingosine + H+ + Uridine Diphosphate in the Golgi. RE2677 (EC 2.4.1.47), no gene assigned.
- N-Acylsphingosine + Uridine-5'-Diphosphate-D-Galactose → D-Galactosyl-N-Acylsphingosine + H+ + Uridine Diphosphate in the nucleus. RE2677 (EC 2.4.1.47), no gene assigned. IT - fixed proton